Gut microbiome atlas model msp_0263: Folate biosynthesis
Organism: Bifidobacterium adolescentis (metagenomic species pangenome msp_0263)
15 reactions.
The model file names no subsystems; reactions are grouped by the subsystem or pathway that their identifiers have in BiGG, VMH, KEGG or MetaCyc, so a group may be only a fragment of its pathway.

1. GTP 7,8-8,9-dihydrolase (rxn00302), EC 3.5.4.16
   H2O + GTP → Formamidopyrimidine nucleoside triphosphate  (cytosol)

2. Formamidopyrimidine nucleoside triphosphate 7,8-8,9-dihydrolase (rxn03419), EC 3.5.4.16
   H2O + Formamidopyrimidine nucleoside triphosphate ⇌ Formate + H+ + 2,5-Diaminopyrimidine nucleoside triphosphate  (cytosol)

3. GTP 7,8-8,9-dihydrolase (rxn03421), EC 3.5.4.16, 6.-.-.-
   2,5-Diaminopyrimidine nucleoside triphosphate ⇌ 2,5-Diamino-6-(5'-triphosphoryl-3',4'-trihydroxy-2'-oxopentyl)- amino-4-oxopyrimidine  (cytosol)

4. 2-Amino-4-hydroxy-6-(erythro-1,2,3-trihydroxypropyl) (rxn03174), EC 3.5.4.16
   2,5-Diamino-6-(5'-triphosphoryl-3',4'-trihydroxy-2'-oxopentyl)- amino-4-oxopyrimidine → H2O + 7,8-Dihydroneopterin 3'-triphosphate  (cytosol)

5. 2-Amino-4-hydroxy-6-(erythro-1,2,3-trihydroxypropyl) (rxn03167), EC 3.1.3.1
   3 H2O + 7,8-Dihydroneopterin 3'-triphosphate → 3 Phosphate + 3 H+ + Dihydroneopterin  (cytosol)

6. 2-Amino-4-hydroxy-6-(D-erythro-1,2,3-trihydroxypropyl)-7,8- (rxn02504), EC 4.1.2.25
   Dihydroneopterin ⇌ Glycolaldehyde + 6-hydroxymethyl dihydropterin  (cytosol)

7. 2-Amino-4-hydroxy-6-hydroxymethyl-7,8-dihydropteridine:4- (rxn02200), EC 2.5.1.15
   ABEE + 6-hydroxymethyl dihydropterin → H2O + Dihydropteroate  (cytosol)

8. 7,8-dihydropteroate:L-glutamate ligase (ADP-forming) (rxn01603), EC 6.3.2.12, 6.3.2.17
   ATP + L-Glutamate + Dihydropteroate → ADP + Phosphate + H+ + Dihydrofolate  (cytosol)

9. ATP:2-amino-4-hydroxy-6-hydroxymethyl-7,8-dihydropteridine (rxn02503), EC 2.7.6.3
   ATP + 6-hydroxymethyl dihydropterin → AMP + 2-Amino-4-hydroxy-6-hydroxymethyl-7-8-dihydropteridinediphosphate  (cytosol)

10. 2-Amino-4-hydroxy-6-hydroxymethyl-7,8-dihydropteridine- (rxn02201), EC 2.5.1.15
   ABEE + 2-Amino-4-hydroxy-6-hydroxymethyl-7-8-dihydropteridinediphosphate → PPi + Dihydropteroate  (cytosol)

11. chorismate:L-glutamine aminotransferase (rxn01257), EC 2.6.1.85
   L-Glutamine + Chorismate → L-Glutamate + ADC  (cytosol)

12. Tetrahydrofolate:L-glutamate gamma-ligase (ADP-forming) (rxn00689), EC 6.3.2.17
   ATP + L-Glutamate + Tetrahydrofolate → ADP + Phosphate + H+ + THF-L-glutamate  (cytosol)

13. 4-amino-4-deoxychorismate pyruvate-lyase (rxn03841), EC 4.1.3.38
   ADC → Pyruvate + H+ + ABEE  (cytosol)

14. NADH:6,7-dihydropteridine oxidoreductase (rxn01313), EC 1.5.1.34
   NADH + H+ + Dihydrobiopterin → NAD + Tetrahydrobiopterin  (cytosol)

15. NADPH:6,7-dihydropteridine oxidoreductase (rxn01314), EC 1.5.1.34
   NADPH + H+ + Dihydrobiopterin → NADP + Tetrahydrobiopterin  (cytosol)